One subsystem of AGORA2 Streptococcus oralis ATCC 35037, a genome-scale metabolic model of Streptococcus oralis ATCC 35037, version 2.01: 84 reactions and 4 genes.

reaction | equation | compartment | EC | gene rule | PMID
3-oxoacyl-[acyl-carrier-protein] synthase (n-C10:0) | H+ + Malonyl-[acyl-carrier protein] + Octanoyl-ACP (n-C8:0ACP) → 3-Oxodecanoyl-[acyl-carrier protein] + acyl carrier protein + CO2 | cytosol | 2.3.1.41 | HMPREF8579_RS02865 and HMPREF8579_RS02890 | -
3-oxoacyl-[acyl-carrier-protein] reductase (n-C10:0) | 3-Oxodecanoyl-[acyl-carrier protein] + H+ + NADPH ⇌ (R)-3-Hydroxydecanoyl-[acyl-carrier protein] + NADP+ | cytosol | 1.1.1.100 | HMPREF8579_RS02885 | -
10-methyl-undecanoyl-ACPmalonyl-[acyl-carrier-protein] C-acyltransferase (decarboxylating) | 10-methyl-undecanoyl-ACP + H+ + Malonyl-[acyl-carrier protein] → 12-methyl-3-oxo-tridecanoyl-ACP + acyl carrier protein + CO2 | cytosol | 2.3.1.41 | HMPREF8579_RS02865 and HMPREF8579_RS02890 | -
12-methyl-3-oxo-tridecanoyl-ACPNADP+ oxidoreductase | 12-methyl-3-oxo-tridecanoyl-ACP + H+ + NADPH ⇌ 12-methyl-3-hydroxy-tridecanoyl-ACP + NADP+ | cytosol | 1.1.1.100 | HMPREF8579_RS02885 | -
3-oxoacyl-[acyl-carrier-protein] synthase (n-C12:0) | Decanoyl-ACP (n-C10:0ACP) + H+ + Malonyl-[acyl-carrier protein] → 3-Oxododecanoyl-[acyl-carrier protein] + acyl carrier protein + CO2 | cytosol | 2.3.1.41 | HMPREF8579_RS02890 and HMPREF8579_RS02865 | -
3-oxoacyl-[acyl-carrier-protein] reductase (n-C12:0) | 3-Oxododecanoyl-[acyl-carrier protein] + H+ + NADPH ⇌ (R)-3-Hydroxydodecanoyl-[acyl-carrier protein] + NADP+ | cytosol | 1.1.1.100 | HMPREF8579_RS02885 | -
12-methyl-tridecanoyl-ACPmalonyl-[acyl-carrier-protein] C-acyltransferase (decarboxylating) | 12-methyl-tridecanoyl-ACP + H+ + Malonyl-[acyl-carrier protein] → 14-methyl-3-oxo-pentadecanoyl-ACP + acyl carrier protein + CO2 | cytosol | 2.3.1.41 | HMPREF8579_RS02865 and HMPREF8579_RS02890 | -
14-methyl-3-oxo-pentadecanoyl-ACPNADP+ oxidoreductase | 14-methyl-3-oxo-pentadecanoyl-ACP + H+ + NADPH ⇌ 14-methyl-3-hydroxy-pentadecanoyl-ACP + NADP+ | cytosol | 1.1.1.100 | HMPREF8579_RS02885 | -
3-oxoacyl-[acyl-carrier-protein] synthase (n-C14:0) | Dodecanoyl-ACP (n-C12:0ACP) + H+ + Malonyl-[acyl-carrier protein] → 3-Oxotetradecanoyl-[acyl-carrier protein] + acyl carrier protein + CO2 | cytosol | 2.3.1.41 | HMPREF8579_RS02890 and HMPREF8579_RS02865 | -
3-oxoacyl-[acyl-carrier-protein] reductase (n-C14:0) | 3-Oxotetradecanoyl-[acyl-carrier protein] + H+ + NADPH ⇌ (R)-3-Hydroxytetradecanoyl-[acyl-carrier protein] + NADP+ | cytosol | 1.1.1.100 | HMPREF8579_RS02885 | -
3-oxoacyl-[acyl-carrier-protein] synthase (n-C16:0) | H+ + Malonyl-[acyl-carrier protein] + Myristoyl-ACP (n-C14:0ACP) → 3-Oxohexadecanoyl-[acyl-carrier protein] + acyl carrier protein + CO2 | cytosol | 2.3.1.41 | HMPREF8579_RS02865 and HMPREF8579_RS02890 | -
3-oxoacyl-[acyl-carrier-protein] reductase (n-C16:0) | 3-Oxohexadecanoyl-[acyl-carrier protein] + H+ + NADPH ⇌ R-3-hydroxypalmitoyl-[acyl-carrier protein] + NADP+ | cytosol | 1.1.1.100 | HMPREF8579_RS02885 | -
3-oxoacyl-[acyl-carrier-protein] synthase (n-C18:0) | H+ + Malonyl-[acyl-carrier protein] + Palmitoyl-ACP (n-C16:0ACP) → 3-Oxooctadecanoyl-[acyl-carrier protein] + acyl carrier protein + CO2 | cytosol | 2.3.1.41 | HMPREF8579_RS02890 and HMPREF8579_RS02865 | -
3-oxoacyl-[acyl-carrier-protein] reductase (n-C18:0) | 3-Oxooctadecanoyl-[acyl-carrier protein] + H+ + NADPH ⇌ (R)-3-Hydroxyoctadecanoyl-[acyl-carrier protein] + NADP+ | cytosol | 1.1.1.100 | HMPREF8579_RS02885 | -
2-methylpropionyl-ACPmalonyl-[acyl-carrier-protein] C-acyltransferase (decarboxylating) | 2-methylpropionyl-ACP,isobutyryl-ACP + H+ + Malonyl-[acyl-carrier protein] → 4-methyl-3-oxo-pentanoyl-ACP + acyl carrier protein + CO2 | cytosol | 2.3.1.41 | HMPREF8579_RS02865 and HMPREF8579_RS02890 | -
4-methyl-3-oxo-pentanoyl-ACPNADP+ oxidoreductase | 4-methyl-3-oxo-pentanoyl-ACP + H+ + NADPH ⇌ 4-methyl-3-hydroxy-pentanoyl-ACP + NADP+ | cytosol | 1.1.1.100 | HMPREF8579_RS02885 | -
3-methylbutanoyl-ACPmalonyl-[acyl-carrier-protein] C-acyltransferase (decarboxylating) | 3-methylbutanoyl-ACP,isovaleryl-ACP + H+ + Malonyl-[acyl-carrier protein] → 5-methyl-3-oxo-hexanoyl-ACP + acyl carrier protein + CO2 | cytosol | 2.3.1.41 | HMPREF8579_RS02865 and HMPREF8579_RS02890 | -
5-methyl-3-oxo-hexanoyl-ACPNADP+ oxidoreductase | 5-methyl-3-oxo-hexanoyl-ACP + H+ + NADPH ⇌ 5-methyl-3-hydroxy-hexanoyl-ACP + NADP+ | cytosol | 1.1.1.100 | HMPREF8579_RS02885 | -
5-methyl-3-hydroxy-hexanoyl-ACP hydro-lyase | 5-methyl-3-hydroxy-hexanoyl-ACP → 5-methyl-trans-hex-2-enoyl-ACP + H2O | cytosol | 4.2.1.59 | - | -
5mthex2eACP[c][e]:nad[c]P+ oxidoreductase (A-specific) | 5-methyl-trans-hex-2-enoyl-ACP + H+ + NADPH → 5-methyl-hexanoyl-ACP + NADP+ | cytosol | 1.3.1.10 | - | -
5-methyl-hexanoyl-ACPmalonyl-[acyl-carrier-protein] C-acyltransferase (decarboxylating) | 5-methyl-hexanoyl-ACP + H+ + Malonyl-[acyl-carrier protein] → 7-methyl-3-oxo-octanoyl-ACP + acyl carrier protein + CO2 | cytosol | 2.3.1.41 | HMPREF8579_RS02890 and HMPREF8579_RS02865 | -
7-methyl-3-oxo-octanoyl-ACPNADP+ oxidoreductase | 7-methyl-3-oxo-octanoyl-ACP + H+ + NADPH ⇌ 7-methyl-3-hydroxy-octanoyl-ACP + NADP+ | cytosol | 1.1.1.100 | HMPREF8579_RS02885 | -
7-methyl-3-hydroxy-octanoyl-ACP hydro-lyase | 7-methyl-3-hydroxy-octanoyl-ACP → 7-methyl-trans-oct-2-enoyl-ACP + H2O | cytosol | 4.2.1.59 | - | -
7mtoct2eACP[c][e]:nad[c]P+ oxidoreductase (A-specific) | 7-methyl-trans-oct-2-enoyl-ACP + H+ + NADPH → 7-methyl-octanoyl-ACP + NADP+ | cytosol | 1.3.1.10 | - | -
7-methyl-octanoyl-ACPmalonyl-[acyl-carrier-protein] C-acyltransferase (decarboxylating) | 7-methyl-octanoyl-ACP + H+ + Malonyl-[acyl-carrier protein] → 9-methyl-3-oxo-decanoyl-ACP + acyl carrier protein + CO2 | cytosol | 2.3.1.41 | HMPREF8579_RS02890 and HMPREF8579_RS02865 | -
9-methyl-3-oxo-decanoyl-ACPNADP+ oxidoreductase | 9-methyl-3-oxo-decanoyl-ACP + H+ + NADPH ⇌ 9-methyl-3-hydroxy-decanoyl-ACP + NADP+ | cytosol | 1.1.1.100 | HMPREF8579_RS02885 | -
9-methyl-3-hydroxy-decanoyl-ACP hydro-lyase | 9-methyl-3-hydroxy-decanoyl-ACP → 9-methyl-trans-dec-2-enoyl-ACP + H2O | cytosol | 4.2.1.59 | - | -
9-methyl-trans-dec-2-enoyl-ACPNAD+ oxidoreductase (A-specific) | 9-methyl-trans-dec-2-enoyl-ACP + H+ + NADH → 9-methyl-decanoyl-ACP + NAD+ | cytosol | 1.3.1.9 | - | -
9-methyl-decanoyl-ACPmalonyl-[acyl-carrier-protein] C-acyltransferase (decarboxylating) | 9-methyl-decanoyl-ACP + H+ + Malonyl-[acyl-carrier protein] → 11-methyl-3-oxo-dodecanoyl-ACP + acyl carrier protein + CO2 | cytosol | 2.3.1.41 | HMPREF8579_RS02890 and HMPREF8579_RS02865 | -
11-methyl-3-oxo-dodecanoyl-ACPNADP+ oxidoreductase | 11-methyl-3-oxo-dodecanoyl-ACP + H+ + NADPH ⇌ 11-methyl-3-hydroxy-dodecanoyl-ACP + NADP+ | cytosol | 1.1.1.100 | HMPREF8579_RS02885 | -
11-methyl-3-hydroxy-dodecanoyl-ACP hydro-lyase | 11-methyl-3-hydroxy-dodecanoyl-ACP → 11-methyl-trans-dodec-2-enoyl-ACP + H2O | cytosol | 4.2.1.59 | - | -
11-methyl-trans-dodec-2-enoyl-ACPNAD+ oxidoreductase (A-specific) | 11-methyl-trans-dodec-2-enoyl-ACP + H+ + NADH → 11-methyl-dodecanoyl-ACP + NAD+ | cytosol | 1.3.1.9 | - | -
11-methyl-dodecanoyl-ACPmalonyl-[acyl-carrier-protein] C-acyltransferase (decarboxylating) | 11-methyl-dodecanoyl-ACP + H+ + Malonyl-[acyl-carrier protein] → 13-methyl-3-oxo-tetra-decanoyl-ACP + acyl carrier protein + CO2 | cytosol | 2.3.1.41 | HMPREF8579_RS02890 and HMPREF8579_RS02865 | -
13-methyl-3-oxo-tetra-decanoyl-ACPNADP+ oxidoreductase | 13-methyl-3-oxo-tetra-decanoyl-ACP + H+ + NADPH ⇌ 13-methyl-3-hydroxy-tetra-decanoyl-ACP + NADP+ | cytosol | 1.1.1.100 | HMPREF8579_RS02885 | -
13-methyl-3-hydroxy-tetra-decanoyl-ACP hydro-lyase | 13-methyl-3-hydroxy-tetra-decanoyl-ACP → 13-methyl-trans-tetra-dec-2-enoyl-ACP + H2O | cytosol | 4.2.1.59 | - | -
13-methyl-trans-tetra-dec-2-enoyl-ACPNAD+ oxidoreductase (A-specific) | 13-methyl-trans-tetra-dec-2-enoyl-ACP + H+ + NADH → 13-methyl-tetra-decanoyl-ACP + NAD+ | cytosol | 1.3.1.9 | - | -
13-methyl-tetra-decanoyl-ACPmalonyl-[acyl-carrier-protein] C-acyltransferase (decarboxylating) | 13-methyl-tetra-decanoyl-ACP + H+ + Malonyl-[acyl-carrier protein] → 15-methyl-3-oxo-hexa-decanoyl-ACP + acyl carrier protein + CO2 | cytosol | 2.3.1.41 | HMPREF8579_RS02865 and HMPREF8579_RS02890 | -
15-methyl-3-oxo-hexa-decanoyl-ACPNADP+ oxidoreductase | 15-methyl-3-oxo-hexa-decanoyl-ACP + H+ + NADPH ⇌ 15-methyl-3-hydroxy-hexa-decanoyl-ACP + NADP+ | cytosol | 1.1.1.100 | HMPREF8579_RS02885 | -
15-methyl-3-hydroxy-hexa-decanoyl-ACP hydro-lyase | 15-methyl-3-hydroxy-hexa-decanoyl-ACP → 15-methyl-trans-hexa-dec-2-enoyl-ACP + H2O | cytosol | 4.2.1.59 | - | -
15mtpalm2eACP[c][e]:nad[c]P+ oxidoreductase (A-specific) | 15-methyl-trans-hexa-dec-2-enoyl-ACP + H+ + NADPH → 15-methyl-hexa-decanoyl-ACP + NADP+ | cytosol | 1.3.1.10 | - | -
4-methyl-3-oxo-hexanoyl-ACPmalonyl-[acyl-carrier-protein] C-acyltransferase (decarboxylating) | 2-methylbutanoyl-ACP,2-methylbutyryl-ACP + H+ + Malonyl-[acyl-carrier protein] → 4-methyl-3-oxo-hexanoyl-ACP + acyl carrier protein + CO2 | cytosol | 2.3.1.41 | HMPREF8579_RS02890 and HMPREF8579_RS02865 | -
4-methyl-3-oxo-hexanoyl-ACPNADP+ oxidoreductase | 4-methyl-3-oxo-hexanoyl-ACP + H+ + NADPH ⇌ 4-methyl-3-hydroxy-hexanoyl-ACP + NADP+ | cytosol | 1.1.1.100 | HMPREF8579_RS02885 | -
4-methyl-3-hydroxy-hexanoyl-ACP hydro-lyase | 4-methyl-3-hydroxy-hexanoyl-ACP → 4-methyl-trans-hex-2-enoyl-ACP + H2O | cytosol | 4.2.1.59 | - | -
4mthex2eACP[c][e]:nad[c]P+ oxidoreductase (A-specific) | 4-methyl-trans-hex-2-enoyl-ACP + H+ + NADPH → 4-methyl-hexanoyl-ACP + NADP+ | cytosol | 1.3.1.10 | - | -
4-methyl-hexanoyl-ACPmalonyl-[acyl-carrier-protein] C-acyltransferase (decarboxylating) | 4-methyl-hexanoyl-ACP + H+ + Malonyl-[acyl-carrier protein] → 6-methyl-3-oxo-octanoyl-ACP + acyl carrier protein + CO2 | cytosol | 2.3.1.41 | HMPREF8579_RS02890 and HMPREF8579_RS02865 | -
6-methyl-3-oxo-octanoyl-ACPNADP+ oxidoreductase | 6-methyl-3-oxo-octanoyl-ACP + H+ + NADPH ⇌ 6-methyl-3-hydroxy-octanoyl-ACP + NADP+ | cytosol | 1.1.1.100 | HMPREF8579_RS02885 | -
6-methyl-3-hydroxy-octanoyl-ACP hydro-lyase | 6-methyl-3-hydroxy-octanoyl-ACP → 6-methyl-trans-oct-2-enoyl-ACP + H2O | cytosol | 4.2.1.59 | - | -
6-methyl-trans-oct-2-enoyl-ACPNAD+ oxidoreductase (A-specific) | 6-methyl-trans-oct-2-enoyl-ACP + H+ + NADH → 6-methyl-octanoyl-ACP + NAD+ | cytosol | 1.3.1.9 | - | -
6-methyl-octanoyl-ACPmalonyl-[acyl-carrier-protein] C-acyltransferase (decarboxylating) | 6-methyl-octanoyl-ACP + H+ + Malonyl-[acyl-carrier protein] → 8-methyl-3-oxo-decanoyl-ACP + acyl carrier protein + CO2 | cytosol | 2.3.1.41 | HMPREF8579_RS02890 and HMPREF8579_RS02865 | -
8-methyl-3-oxo-decanoyl-ACPNADP+ oxidoreductase | 8-methyl-3-oxo-decanoyl-ACP + H+ + NADPH ⇌ 8-methyl-3-hydroxy-decanoyl-ACP + NADP+ | cytosol | 1.1.1.100 | HMPREF8579_RS02885 | -
8-methyl-3-hydroxy-decanoyl-ACP hydro-lyase | 8-methyl-3-hydroxy-decanoyl-ACP → 8-methyl-trans-dec-2-enoyl-ACP + H2O | cytosol | 4.2.1.59 | - | -
8-methyl-trans-dec-2-enoyl-ACPNAD+ oxidoreductase (A-specific) | 8-methyl-trans-dec-2-enoyl-ACP + H+ + NADH → 8-methyl-decanoyl-ACP + NAD+ | cytosol | 1.3.1.9 | - | -
8-methyl-decanoyl-ACPmalonyl-[acyl-carrier-protein] C-acyltransferase (decarboxylating) | 8-methyl-decanoyl-ACP + H+ + Malonyl-[acyl-carrier protein] → 10-methyl-3-oxo-dodecanoyl-ACP + acyl carrier protein + CO2 | cytosol | 2.3.1.41 | HMPREF8579_RS02890 and HMPREF8579_RS02865 | -
10-methyl-3-oxo-dodecanoyl-ACPNADP+ oxidoreductase | 10-methyl-3-oxo-dodecanoyl-ACP + H+ + NADPH ⇌ 10-methyl-3-hydroxy-dodecanoyl-ACP + NADP+ | cytosol | 1.1.1.100 | HMPREF8579_RS02885 | -
10-methyl-3-hydroxy-dodecanoyl-ACP hydro-lyase | 10-methyl-3-hydroxy-dodecanoyl-ACP → 10-methyl-trans-dodec-2-enoyl-ACP + H2O | cytosol | 4.2.1.59 | - | -
10mtddec2eACP[c][e]:nad[c]P+ oxidoreductase (A-specific) | 10-methyl-trans-dodec-2-enoyl-ACP + H+ + NADPH → 10-methyl-dodecanoyl-ACP + NADP+ | cytosol | 1.3.1.10 | - | -
10-methyl-dodecanoyl-ACPmalonyl-[acyl-carrier-protein] C-acyltransferase (decarboxylating) | 10-methyl-dodecanoyl-ACP + H+ + Malonyl-[acyl-carrier protein] → 12-methyl-3-oxo-tetra-decanoyl-ACP + acyl carrier protein + CO2 | cytosol | 2.3.1.41 | HMPREF8579_RS02865 and HMPREF8579_RS02890 | -
12-methyl-3-oxo-tetra-decanoyl-ACPNADP+ oxidoreductase | 12-methyl-3-oxo-tetra-decanoyl-ACP + H+ + NADPH ⇌ 12-methyl-3-hydroxy-tetra-decanoyl-ACP + NADP+ | cytosol | 1.1.1.100 | HMPREF8579_RS02885 | -
12-methyl-3-hydroxy-tetra-decanoyl-ACP hydro-lyase | 12-methyl-3-hydroxy-tetra-decanoyl-ACP → 12-methyl-trans-tetra-dec-2-enoyl-ACP + H2O | cytosol | 4.2.1.59 | - | -
12-methyl-trans-tetra-dec-2-enoyl-ACPNAD+ oxidoreductase (A-specific) | 12-methyl-trans-tetra-dec-2-enoyl-ACP + H+ + NADH → 12-methyl-tetra-decanoyl-ACP + NAD+ | cytosol | 1.3.1.9 | - | -
12-methyl-tetra-decanoyl-ACPmalonyl-[acyl-carrier-protein] C-acyltransferase (decarboxylating) | 12-methyl-tetra-decanoyl-ACP + H+ + Malonyl-[acyl-carrier protein] → 14-methyl-3-oxo-hexa-decanoyl-ACP + acyl carrier protein + CO2 | cytosol | 2.3.1.41 | HMPREF8579_RS02890 and HMPREF8579_RS02865 | -
14-methyl-3-oxo-hexa-decanoyl-ACPNADP+ oxidoreductase | 14-methyl-3-oxo-hexa-decanoyl-ACP + H+ + NADPH ⇌ 14-methyl-3-hydroxy-hexa-decanoyl-ACP + NADP+ | cytosol | 1.1.1.100 | HMPREF8579_RS02885 | -
14-methyl-3-hydroxy-hexa-decanoyl-ACP hydro-lyase | 14-methyl-3-hydroxy-hexa-decanoyl-ACP → 14-methyl-trans-hexa-dec-2-enoyl-ACP + H2O | cytosol | 4.2.1.59 | - | -
14mtpalm2eACP[c][e]:nad[c]P+ oxidoreductase (A-specific) | 14-methyl-trans-hexa-dec-2-enoyl-ACP + H+ + NADPH → 14-methyl-hexa-decanoyl-ACP + NADP+ | cytosol | 1.3.1.10 | - | -
4-methyl-pentanoyl-ACPmalonyl-[acyl-carrier-protein] C-acyltransferase (decarboxylating) | 4-methyl-pentanoyl-ACP + H+ + Malonyl-[acyl-carrier protein] → 6-methyl-3-oxo-heptanoyl-ACP + acyl carrier protein + CO2 | cytosol | 2.3.1.41 | HMPREF8579_RS02865 and HMPREF8579_RS02890 | -
6-methyl-3-oxo-heptanoyl-ACPNADP+ oxidoreductase | 6-methyl-3-oxo-heptanoyl-ACP + H+ + NADPH ⇌ 6-methyl-3-hydroxy-heptanoyl-ACP + NADP+ | cytosol | 1.1.1.100 | HMPREF8579_RS02885 | -
3-oxoacyl-[acyl-carrier-protein] synthase (n-C6:0) | Butyryl-ACP (n-C4:0ACP) + H+ + Malonyl-[acyl-carrier protein] → 3-Oxohexanoyl-[acyl-carrier protein] + acyl carrier protein + CO2 | cytosol | 2.3.1.41 | HMPREF8579_RS02865 and HMPREF8579_RS02890 | -
3-oxoacyl-[acyl-carrier-protein] reductase (n-C6:0) | 3-Oxohexanoyl-[acyl-carrier protein] + H+ + NADPH ⇌ (R)-3-Hydroxyhexanoyl-[acyl-carrier protein] + NADP+ | cytosol | 1.1.1.100 | HMPREF8579_RS02885 | -
6-methyl-heptanoyl-ACPmalonyl-[acyl-carrier-protein] C-acyltransferase (decarboxylating) | 6-methyl-heptanoyl-ACP + H+ + Malonyl-[acyl-carrier protein] → 8-methyl-3-oxo-nonanoyl-ACP + acyl carrier protein + CO2 | cytosol | 2.3.1.41 | HMPREF8579_RS02865 and HMPREF8579_RS02890 | -
8-methyl-3-oxo-nonanoyl-ACPNADP+ oxidoreductase | 8-methyl-3-oxo-nonanoyl-ACP + H+ + NADPH ⇌ 8-methyl-3-hydroxy-nonanoyl-ACP + NADP+ | cytosol | 1.1.1.100 | HMPREF8579_RS02885 | -
3-oxoacyl-[acyl-carrier-protein] synthase (n-C8:0) | H+ + Hexanoyl-ACP (n-C6:0ACP) + Malonyl-[acyl-carrier protein] → 3-Oxooctanoyl-[acyl-carrier protein] + acyl carrier protein + CO2 | cytosol | 2.3.1.41 | HMPREF8579_RS02890 and HMPREF8579_RS02865 | -
3-oxoacyl-[acyl-carrier-protein] reductase (n-C8:0) | 3-Oxooctanoyl-[acyl-carrier protein] + H+ + NADPH ⇌ (R)-3-Hydroxyoctanoyl-[acyl-carrier protein] + NADP+ | cytosol | 1.1.1.100 | HMPREF8579_RS02885 | -
8-methyl-nonanoyl-ACPmalonyl-[acyl-carrier-protein] C-acyltransferase (decarboxylating) | 8-methyl-nonanoyl-ACP + H+ + Malonyl-[acyl-carrier protein] → 10-methyl-3-oxo-undecanoyl-ACP + acyl carrier protein + CO2 | cytosol | 2.3.1.41 | HMPREF8579_RS02890 and HMPREF8579_RS02865 | -
10-methyl-3-oxo-undecanoyl-ACPNADP+ oxidoreductase | 10-methyl-3-oxo-undecanoyl-ACP + H+ + NADPH ⇌ 10-methyl-3-hydroxy-undecanoyl-ACP + NADP+ | cytosol | 1.1.1.100 | HMPREF8579_RS02885 | -
3-hydroxyacyl-CoA dehydratase (3-hydroxybutanoyl-CoA) | (S)-3-hydroxybutanoyl-CoA(4-) ⇌ crotonoyl-CoA(4-) + H2O | cytosol | 4.2.1.17 | EL140_RS01735 [WP_001015588.1] | -
3-hydroxyacyl-CoA dehydratase (3-hydroxyisobutyryl-CoA) | 2-Methylprop-2-enoyl-CoA + H2O → (S)-3-Hydroxyisobutyryl-CoA | cytosol | 4.2.1.17 | EL140_RS01735 [WP_001015588.1] | -
3-hydroxyacyl-CoA dehydratase (3-hydroxyoctanoyl-CoA) | (S)-3-Hydroxyoctanoyl-CoA ⇌ H2O + trans-Oct-2-enoyl-CoA | cytosol | 4.2.1.17 | EL140_RS01735 [WP_001015588.1] | -
3-hydroxyacyl-CoA dehydratase (3-hydroxydecanoyl-CoA) | (S)-3-Hydroxydecanoyl-CoA ⇌ trans-Dec-2-enoyl-CoA + H2O | cytosol | 4.2.1.17 | EL140_RS01735 [WP_001015588.1] | -
3-hydroxyacyl-CoA dehydratase (3-hydroxydodecanoyl-CoA) | (S)-3-Hydroxydodecanoyl-CoA ⇌ trans-Dodec-2-enoyl-CoA + H2O | cytosol | 4.2.1.17 | EL140_RS01735 [WP_001015588.1] | -
3-hydroxyacyl-CoA dehydratase (3-hydroxytetradecanoyl-CoA) | (S)-3-Hydroxytetradecanoyl-CoA ⇌ H2O + trans-Tetradec-2-enoyl-CoA | cytosol | 4.2.1.17 | EL140_RS01735 [WP_001015588.1] | -
3-hydroxyacyl-CoA dehydratase (3-hydroxyhexadecanoyl-CoA) | (S)-3-Hydroxyhexadecanoyl-CoA ⇌ H2O + trans-Hexadec-2-enoyl-CoA | cytosol | 4.2.1.17 | EL140_RS01735 [WP_001015588.1] | -
2-Methylprop-2-enoyl-CoA (2-Methylbut-2-enoyl-CoA) | 2-methylcrotonoyl-CoA(4-) + H2O ⇌ (2S,3S)-3-hydroxy-2-methylbutanoyl-CoA(4-) | cytosol | 4.2.1.17 | EL140_RS01735 [WP_001015588.1] | -
beta-ketoacyl-ACP synthase | Acetyl-ACP + H+ + Malonyl-[acyl-carrier protein] → acyl carrier protein + Acetoacetyl-ACP + CO2 | cytosol | 2.3.1.41 | HMPREF8579_RS02890 and HMPREF8579_RS02865 | -
3-oxoacyl-[acyl-carrier-protein] reductase (n-C4:0) | Acetoacetyl-ACP + H+ + NADPH ⇌ (3R)-3-Hydroxyacyl-[acyl-carrier protein] + NADP+ | cytosol | 1.1.1.100 | HMPREF8579_RS02885 | -

Subsystem: Fatty acid synthesis